# Cardiolipin Biosynthesis CL(i-12:0/i-14:0/a-21:0/i-14:0) (SMP0051789, PW052697)

Organism: Homo sapiens
Category: Metabolite Pathway / Disease

## Reactions and transport
1. NADH + Dihydroxyacetone phosphate + Hydrogen Ion => NAD + Glycerol 3-phosphate; catalyst: Glycerol-3-phosphate dehydrogenase [NAD(+)], cytoplasmic (GPD1)
2. Isododecanoyl-CoA + Glycerol 3-phosphate => Coenzyme A + LPA(i-12:0/0:0); catalyst: Glycerol-3-phosphate acyltransferase 1, mitochondrial (GPAM)
3. LPA(i-12:0/0:0) + Isotetradecanoyl-CoA => Coenzyme A + PA(i-12:0/i-14:0); catalyst: 1-acyl-sn-glycerol-3-phosphate acyltransferase epsilon (AGPAT5)
4. PA(i-12:0/i-14:0) + Cytidine triphosphate => Pyrophosphate + CDP-DG(i-12:0/i-14:0); catalyst: Phosphatidate cytidylyltransferase 2 (CDS2); EC 2.7.7.41
5. Glycerol 3-phosphate + CDP-DG(i-12:0/i-14:0) => Cytidine monophosphate + PGP(i-12:0/i-14:0); catalyst: CDP-diacylglycerol--glycerol-3-phosphate 3-phosphatidyltransferase, mitochondrial (PGS1); EC 2.7.8.5
6. PGP(i-12:0/i-14:0) + Water => PG(i-12:0/i-14:0) + Phosphate; catalyst: Phosphatidylglycerophosphatase and protein-tyrosine phosphatase 1 (PTPMT1)
7. CDP-DG(a-21:0/i-14:0) + PG(i-12:0/i-14:0) => Cytidine monophosphate + CL(i-12:0/i-14:0/a-21:0/i-14:0); catalyst: Cardiolipin synthase (CRLS1)

## Linked pathways
Glycolysis via Dihydroxyacetone phosphate

## Proteins
Phosphatidate cytidylyltransferase 2 (CDS2, O95674); Cardiolipin synthase (CRLS1, Q9UJA2); CDP-diacylglycerol--glycerol-3-phosphate 3-phosphatidyltransferase, mitochondrial (PGS1, Q32NB8); Glycerol-3-phosphate acyltransferase 1, mitochondrial (GPAM, Q9HCL2); Glycerol-3-phosphate dehydrogenase [NAD(+)], cytoplasmic (GPD1, P21695); Phosphatidylglycerophosphatase and protein-tyrosine phosphatase 1 (PTPMT1, Q8WUK0); 1-acyl-sn-glycerol-3-phosphate acyltransferase epsilon (AGPAT5, Q9NUQ2)

## Metabolites
CDP-DG(a-21:0/i-14:0); CDP-DG(i-12:0/i-14:0); CL(i-12:0/i-14:0/a-21:0/i-14:0); Coenzyme A; Cytidine monophosphate; Cytidine triphosphate; Dihydroxyacetone phosphate; Glycerol 3-phosphate; Hydrogen Ion; Isododecanoyl-CoA; Isotetradecanoyl-CoA; LPA(i-12:0/0:0); NAD; NADH; PA(i-12:0/i-14:0); PG(i-12:0/i-14:0); PGP(i-12:0/i-14:0); Phosphate; Pyrophosphate; Water

## Description
Cardiolipin (CL) is an important component of the inner mitochondrial membrane where it constitutes about 20% of the total lipid composition. It is essential for the optimal function of numerous enzymes that are involved in mitochondrial energy metabolism. (Wikipedia) Cardiolipin biosynthesis occurs mainly in the mitochondria, but there also exists an alternative synthesis route for CDP-diacylglycerol that takes place in the endoplasmic reticulum. This second route may supplement this pathway. All membrane-localized enzymes are coloured dark green in the image. First, dihydroxyacetone phosphate (or glycerone phosphate) from glycolysis is used by the cytosolic enzyme glycerol-3-phosphate dehydrogenase [NAD(+)] to synthesize sn-glycerol 3-phosphate. Second, the mitochondrial outer membrane enzyme glycerol-3-phosphate acyltransferase esterifies an acyl-group to the sn-1 position of sn-glycerol 3-phosphate to form 1-acyl-sn-glycerol 3-phosphate (lysophosphatidic acid or LPA). Third, the enzyme 1-acyl-sn-glycerol-3-phosphate acyltransferase converts LPA into phosphatidic acid (PA or 1,2-diacyl-sn-glycerol 3-phosphate) by esterifying an acyl-group to the sn-2 position of the glycerol backbone. PA is then transferred to the inner mitochondrial membrane to continue cardiolipin synthesis. Fourth, magnesium-dependent phosphatidate cytidylyltransferase catalyzes the conversion of PA into CDP-diacylglycerol. Fifth, CDP-diacylglycerol--glycerol-3-phosphate 3-phosphatidyltransferase synthesizes phosphatidylglycerophosphate (PGP). Sixth, phosphatidylglycerophosphatase and protein-tyrosine phosphatase dephosphorylates PGP to form phosphatidylglycerol (PG). Last, cardiolipin synthase catalyzes the synthesis of cardiolipin by transferring a phosphatidyl group from a second CDP-diacylglycerol to PG. It requires a divalent metal cation cofactor. Newly synthesized cardiolipins undergo remodeling, a process carried out by the enzyme tafazzin. A mutated tafazzin gene disrupts this post-synthetic remodeling and causes Barth syndrome (BTHS), an X-linked human disease (PMID: 16973164). BTHS patients seem to lack acyl specificity and consequently, many potential cardiolipin species can exist (PMID: 16226238).

## References
PMID 16678169, PMID 21173190, PMID 22409430, PMID 18238778, PMID 16460752, PMID 24549054, PMID 7772607, PMID 14702039, PMID 17974005